AGORA2 Bacillus subtilis QB928, a genome-scale metabolic model of Bacillus subtilis QB928: subsystems with one or two reactions

Polycyclic aromatic hydrocarbon degradation
1. Salicylate hydroxylase (EC 1.14.13.1) (1H2NPTH)
   1-Hydroxy-2-naphthoate + 2 proton + Nicotinamide adenine dinucleotide - reduced + O2 → 1,2-Naphthalenediol + Carbon dioxide + Water + Nicotinamide adenine dinucleotide  (cytosol)
   Genes: B657_RS04030
2. salicylate,NADH:oxygen oxidoreductase (1-hydroxylating, decarboxylating) (SALCACD), EC 1.14.13.1
   proton + Nicotinamide adenine dinucleotide - reduced + O2 + Salicylic acid, o-Hydroxybenzoic acid → Catechol + Carbon dioxide + Water + Nicotinamide adenine dinucleotide  (cytosol)
   Genes: B657_RS04030

Benzoate degradation
1. 4-oxalocrotonate tautomerase (2HMCOXT), EC 5.3.2.6
   2-Hydroxymuconate ⇌ 4-Oxalocrotonate  (cytosol)
   Genes: B657_RS19860
2. 4-carboxymuconolactone decarboxylase (CMLDC), EC 4.1.1.44
   2-Carboxy-2,5-dihydro-5-oxofuran-2-acetate + proton → 5-Oxo-4,5-dihydrofuran-2-acetate + Carbon dioxide  (cytosol)
   Genes: B657_RS14260

Carbon fixation pathways in prokaryotes
1. 3-Hydroxypropionyl-CoA hydro-lyase (3HPCOAHL)
   3-hydroxypropanoyl-CoA(4-) ⇌ Water + acryloyl-CoA(4-)  (cytosol)
   Genes: B657_RS15075 or B657_RS09350

Others
1. NG,NG-Dimethyl-L-arginine dimethylamidohydrolase (DMLARGAH), EC 3.5.3.18
   NG,NG-Dimethyl-L-arginine + Water ⇌ L-citrulline + Dimethylamine  (cytosol)
   Genes: B657_RS07165
2. Peptide-methionine thioredoxin-disulfide S-oxidoreductase (TRDOXOX)
   Water + Peptide-L-methionine + Oxidized thioredoxin ⇌ Peptide-L-methionine (R)-S-oxide + Reduced thioredoxin  (cytosol)
   Genes: B657_RS11805

Nucleotide sugar metabolism
1. Glucose-1-Phosphate Thymidylyltransferase (G1PTT), EC 2.7.7.24
   dTTP + D-Glucose 1-phosphate + proton → dTDP-glucose(2-) + Diphosphate  (cytosol)
   Genes: B657_RS20015
2. DTDPglucose 4, 6-Dehydratase (TDPGDH), EC 4.2.1.46
   dTDP-glucose(2-) → dTDP-4-dehydro-6-deoxy-alpha-D-glucose(2-) + Water  (cytosol)
   Genes: B657_RS20010

Heparan sulfate degradation
1. B-galactosidase (Lactulose) (GALASE_LACTL)
   Water + Lactulose → D-Fructose + D-Galactose  (cytosol)
   Genes: 1220533.3.3581_16.peg or 1220533.3.740_16.peg

tRNA Charging
1. glutamyl-tRNA reductase (GLUTRR), EC 1.2.1.70
   L-Glutamyl-tRNA(Glu) + proton + Nicotinamide adenine dinucleotide phosphate - reduced → L-Glutamate 1-semialdehyde + Nicotinamide adenine dinucleotide phosphate + tRNA (Glu)  (cytosol)
   Genes: B657_RS14880
2. Glutamyl-tRNA synthetase (GLUTRS), EC 6.1.1.17
   ATP + L-glutamate + tRNA (Glu) → AMP + L-Glutamyl-tRNA(Glu) + Diphosphate  (cytosol)
   Genes: B657_RS00630

Miscellaneous
1. Carboxylic Acid Dissociation (H2CO3D), EC 4.2.1.1
   Carbon dioxide + Water ⇌ proton + Bicarbonate  (cytosol)
   Genes: B657_RS16170 or B657_RS18370

Lipopolysaccharide biosynthesis
1. heptosyltransferase IV (LPS core synthesis) (HEPT4), EC 2.4.1.56
   ADP-L-glycero-D-manno-heptose + glucosyl-glucosyl-galactosyl-glucosyl-inner core oligosaccharide lipid A → ADP + core oligosaccharide lipid A + proton  (cytosol)
   Genes: B657_RS16265 or B657_RS16280
2. dTDP-4-dehydrorhamnose reductase, reversible (TDPDRRr), EC 1.1.1.133
   dTDP-4-dehydro-6-deoxy-L-mannose(2-) + proton + Nicotinamide adenine dinucleotide phosphate - reduced ⇌ dTDP-L-rhamnose + Nicotinamide adenine dinucleotide phosphate  (cytosol)
   Genes: B657_RS20005 or B657_RS20000

Squalene and cholesterol synthesis
1. Hydroxymethylglutaryl CoA synthase (HMGCOAS), EC 2.3.3.10
   Coenzyme A + proton + Hydroxymethylglutaryl-CoA ⇌ Acetoacetyl-CoA + Acetyl-CoA + Water  (cytosol)
   Genes: B657_RS09340
2. Isopentenyl-Diphosphate D-Isomerase (IPDDI), EC 5.3.3.2
   Isopentenyl diphosphate ⇌ Dimethylallyl diphosphate  (cytosol)
   Genes: B657_RS12430

Biosynthesis of siderophore group nonribosomal peptides
1. isochorismatase (ICHORT), EC 3.3.2.1
   Water + Isochorismate → 2,3-Dihydro-2,3-dihydroxybenzoate + Pyruvate  (cytosol)
   Genes: B657_RS02815
2. Isochorismate pyruvate-lyase (salicylate-forming) (SALCS2), EC 4.1.99.-
   Isochorismate → Pyruvate + Salicylic acid, o-Hydroxybenzoic acid  (cytosol)
   Genes: B657_RS07675

Nitrogen metabolism
1. nitric oxide dioxygenase (NODOx), EC 1.14.12.17
   Nicotinamide adenine dinucleotide - reduced + 2 Nitric oxide + 2 O2 → proton + Nicotinamide adenine dinucleotide + 2 Nitrate  (cytosol)
   Genes: B657_RS07175
2. nitric oxide dioxygenase (NODOy), EC 1.14.12.17
   Nicotinamide adenine dinucleotide phosphate - reduced + 2 Nitric oxide + 2 O2 → proton + Nicotinamide adenine dinucleotide phosphate + 2 Nitrate  (cytosol)
   Genes: B657_RS07175

Oxidative phosphorylation
1. Inorganic Diphosphatase (PPA), EC 3.6.1.1
   Water + Diphosphate → proton + 2 hydrogenphosphate  (cytosol)
   Genes: B657_RS21465

Lipoate metabolism
1. RE1944 (RE1944C), EC 2.3.1.65
   ATP + Lipoate ⇌ lipoyl-AMP(1-) + Diphosphate  (cytosol)
   Genes: B657_RS05665